Pathway: Chloroalkane and chloroalkene degradation - Leptolyngbya sp. 15MV
KEGG pathway lepv00625
Organism: Leptolyngbya sp. 15MV (Prokaryotes > Bacteria > Cyanobacteriota > Leptolyngbya)
Genes are placed on KEGG's reference pathway by orthology. The organism may not use every step.
Only part of this genome's gene assignments is listed here.
Class: Metabolism > Xenobiotics biodegradation and metabolism

[Reactions]
  trans-3-Chloro-2-propene-1-ol => trans-3-Chloroallyl aldehyde. trans-3-Chloro-2-propene-1-ol + NAD+ <=> trans-3-Chloroallyl aldehyde + NADH + H+ (R05233, EC 1.1.1.1). Catalysed by S-(hydroxymethyl)glutathione dehydrogenase / alcohol dehydrogenase: J4558_00640.
  cis-3-Chloro-2-propene-1-ol => cis-3-Chloroallyl aldehyde. cis-3-Chloro-2-propene-1-ol + NAD+ <=> cis-3-Chloroallyl aldehyde + NADH + H+ (R05234, EC 1.1.1.1). Catalysed by S-(hydroxymethyl)glutathione dehydrogenase / alcohol dehydrogenase: J4558_00640.
